Pathway: Valine, leucine and isoleucine degradation - Aeromonas hydrophila subsp. hydrophila ATCC 7966
KEGG pathway aha00280
Organism: Aeromonas hydrophila subsp. hydrophila ATCC 7966 (Prokaryotes > Bacteria > other Gammaproteobacteria > Aeromonas)
Projected from a reference pathway through KEGG orthologs, so not all of it need apply to this organism.
Class: Metabolism > Amino acid metabolism

[Leucine degradation, leucine => acetoacetate + acetyl-CoA (module M00036, complete in this genome)]
Step 1: L-Leucine <=> 4-Methyl-2-oxopentanoate. L-Leucine + 2-Oxoglutarate <=> 4-Methyl-2-oxopentanoate + L-Glutamate (R01090, EC 2.6.1.42). Catalysed by branched-chain amino acid aminotransferase: ilvE (AHA_4203).
Step 2: 4-Methyl-2-oxopentanoate + Enzyme N6-(lipoyl)lysine => [Dihydrolipoyllysine-residue (2-methylpropanoyl)transferase] S-(3-methylbutanoyl)dihydrolipoyllysine. 4-Methyl-2-oxopentanoate + Thiamin diphosphate <=> 3-Methyl-1-hydroxybutyl-ThPP + CO2 (R07601, EC 1.2.4.4). Catalysed by 2-oxoisovalerate dehydrogenase E1 component subunit alpha: AHA_2867; 2-oxoisovalerate dehydrogenase E1 component subunit beta: AHA_2866. Then: 3-Methyl-1-hydroxybutyl-ThPP + Enzyme N6-(lipoyl)lysine <=> [Dihydrolipoyllysine-residue (2-methylpropanoyl)transferase] S-(3-methylbutanoyl)dihydrolipoyllysine + Thiamin diphosphate (R07602, EC 1.2.4.4). Catalysed by 2-oxoisovalerate dehydrogenase E1 component subunit alpha: AHA_2867; 2-oxoisovalerate dehydrogenase E1 component subunit beta: AHA_2866.
Step 3: [Dihydrolipoyllysine-residue (2-methylpropanoyl)transferase] S-(3-methylbutanoyl)dihydrolipoyllysine => 3-Methylbutanoyl-CoA + Enzyme N6-(dihydrolipoyl)lysine. 3-Methylbutanoyl-CoA + Enzyme N6-(dihydrolipoyl)lysine <=> CoA + [Dihydrolipoyllysine-residue (2-methylpropanoyl)transferase] S-(3-methylbutanoyl)dihydrolipoyllysine (R04097, EC 2.3.1.168). Catalysed by 2-oxoisovalerate dehydrogenase E2 component (dihydrolipoyl transacylase): AHA_2865.
Step 4: Enzyme N6-(dihydrolipoyl)lysine => Enzyme N6-(lipoyl)lysine. Enzyme N6-(dihydrolipoyl)lysine + NAD+ <=> Enzyme N6-(lipoyl)lysine + NADH + H+ (R07618, EC 1.8.1.4). Catalysed by dihydrolipoyl dehydrogenase: lpdA (AHA_3861).
Step 5: From the product of step 3: 3-Methylbutanoyl-CoA => 3-Methylcrotonyl-CoA. 3-Methylbutanoyl-CoA + FAD <=> 3-Methylcrotonyl-CoA + FADH2 (R04095, EC 1.3.8.4). Catalysed by isovaleryl-CoA dehydrogenase: AHA_2078.
Step 6: 3-Methylcrotonyl-CoA => 3-Methylglutaconyl-CoA. ATP + 3-Methylcrotonyl-CoA + HCO3- <=> ADP + Orthophosphate + 3-Methylglutaconyl-CoA (R04138, EC 6.4.1.4). Catalysed by 3-methylcrotonyl-CoA carboxylase alpha subunit: AHA_2075; 3-methylcrotonyl-CoA carboxylase beta subunit: AHA_2077.
Step 7: 3-Methylglutaconyl-CoA <=> (S)-3-Hydroxy-3-methylglutaryl-CoA. (S)-3-Hydroxy-3-methylglutaryl-CoA <=> 3-Methylglutaconyl-CoA + H2O (R02085, EC 4.2.1.18). Catalysed by methylglutaconyl-CoA hydratase: AHA_2076.
Step 8: (S)-3-Hydroxy-3-methylglutaryl-CoA => Acetoacetate. (S)-3-Hydroxy-3-methylglutaryl-CoA <=> Acetyl-CoA + Acetoacetate (R01360, EC 4.1.3.4). Catalysed by hydroxymethylglutaryl-CoA lyase: AHA_2074.

[Further reactions]
- (S)-Methylmalonyl-CoA <=> (R)-Methylmalonyl-CoA. (R)-Methylmalonyl-CoA <=> (S)-Methylmalonyl-CoA (R02765, EC 5.1.99.1). Catalysed by methylmalonyl-CoA/ethylmalonyl-CoA epimerase: AHA_4185.
- 3-Methyl-2-oxobutanoic acid + Thiamin diphosphate => 2-Methyl-1-hydroxypropyl-ThPP. 3-Methyl-2-oxobutanoic acid + Thiamin diphosphate <=> 2-Methyl-1-hydroxypropyl-ThPP + CO2 (R07599, EC 1.2.4.4). Catalysed by 2-oxoisovalerate dehydrogenase E1 component subunit alpha: AHA_2867; 2-oxoisovalerate dehydrogenase E1 component subunit beta: AHA_2866.
- 2-Methyl-1-hydroxypropyl-ThPP + Enzyme N6-(lipoyl)lysine <=> [Dihydrolipoyllysine-residue (2-methylpropanoyl)transferase] S-(2-methylpropanoyl)dihydrolipoyllysine + Thiamin diphosphate (R07600, EC 1.2.4.4). Catalysed by 2-oxoisovalerate dehydrogenase E1 component subunit alpha: AHA_2867; 2-oxoisovalerate dehydrogenase E1 component subunit beta: AHA_2866.
- (S)-3-Methyl-2-oxopentanoic acid + Thiamin diphosphate => 2-Methyl-1-hydroxybutyl-ThPP. (S)-3-Methyl-2-oxopentanoic acid + Thiamin diphosphate <=> 2-Methyl-1-hydroxybutyl-ThPP + CO2 (R07603, EC 1.2.4.4). Catalysed by 2-oxoisovalerate dehydrogenase E1 component subunit alpha: AHA_2867; 2-oxoisovalerate dehydrogenase E1 component subunit beta: AHA_2866.
- Enzyme N6-(lipoyl)lysine + 2-Methyl-1-hydroxybutyl-ThPP => [Dihydrolipoyllysine-residue (2-methylpropanoyl)transferase] S-(2-methylbutanoyl)dihydrolipoyllysine + Thiamin diphosphate. 2-Methyl-1-hydroxybutyl-ThPP + Enzyme N6-(lipoyl)lysine <=> [Dihydrolipoyllysine-residue (2-methylpropanoyl)transferase] S-(2-methylbutanoyl)dihydrolipoyllysine + Thiamin diphosphate (R07604, EC 1.2.4.4). Catalysed by 2-oxoisovalerate dehydrogenase E1 component subunit alpha: AHA_2867; 2-oxoisovalerate dehydrogenase E1 component subunit beta: AHA_2866.
- [Dihydrolipoyllysine-residue (2-methylpropanoyl)transferase] S-(2-methylbutanoyl)dihydrolipoyllysine => (S)-2-Methylbutanoyl-CoA + Enzyme N6-(dihydrolipoyl)lysine. (S)-2-Methylbutanoyl-CoA + Enzyme N6-(dihydrolipoyl)lysine <=> CoA + [Dihydrolipoyllysine-residue (2-methylpropanoyl)transferase] S-(2-methylbutanoyl)dihydrolipoyllysine (R03174, EC 2.3.1.168). Catalysed by 2-oxoisovalerate dehydrogenase E2 component (dihydrolipoyl transacylase): AHA_2865.
- 2-Methylbut-2-enoyl-CoA => (2S,3S)-3-Hydroxy-2-methylbutanoyl-CoA. (2S,3S)-3-Hydroxy-2-methylbutanoyl-CoA <=> 2-Methylbut-2-enoyl-CoA + H2O (R04204, EC 4.2.1.17). Catalysed by 3-hydroxyacyl-CoA dehydrogenase / enoyl-CoA hydratase / 3-hydroxybutyryl-CoA epimerase: fadJ (AHA_2154); 3-hydroxyacyl-CoA dehydrogenase / enoyl-CoA hydratase / 3-hydroxybutyryl-CoA epimerase / enoyl-CoA isomerase: fadB (AHA_0139).
- (2S,3S)-3-Hydroxy-2-methylbutanoyl-CoA <=> 2-Methylacetoacetyl-CoA. (2S,3S)-3-Hydroxy-2-methylbutanoyl-CoA + NAD+ <=> 2-Methylacetoacetyl-CoA + NADH + H+ (R04203, EC 1.1.1.35). Catalysed by 3-hydroxyacyl-CoA dehydrogenase / enoyl-CoA hydratase / 3-hydroxybutyryl-CoA epimerase: fadJ; 3-hydroxyacyl-CoA dehydrogenase / enoyl-CoA hydratase / 3-hydroxybutyryl-CoA epimerase / enoyl-CoA isomerase: fadB.
- 2-Methylacetoacetyl-CoA => Propanoyl-CoA + Acetyl-CoA. Propanoyl-CoA + Acetyl-CoA <=> CoA + 2-Methylacetoacetyl-CoA (R00927, EC 2.3.1.16). Catalysed by acetyl-CoA acyltransferase: fadA (AHA_0138), fadI (AHA_2153).
- Acetyl-CoA <=> Acetoacetyl-CoA. 2 Acetyl-CoA <=> CoA + Acetoacetyl-CoA (R00238, EC 2.3.1.16, 2.3.1.9). Catalysed by acetyl-CoA C-acetyltransferase: atoB (AHA_2143); acetyl-CoA acyltransferase: fadA, fadI.
- [Dihydrolipoyllysine-residue (2-methylpropanoyl)transferase] S-(2-methylpropanoyl)dihydrolipoyllysine => 2-Methylpropanoyl-CoA + Enzyme N6-(dihydrolipoyl)lysine. 2-Methylpropanoyl-CoA + Enzyme N6-(dihydrolipoyl)lysine <=> CoA + [Dihydrolipoyllysine-residue (2-methylpropanoyl)transferase] S-(2-methylpropanoyl)dihydrolipoyllysine (R02662, EC 2.3.1.168). Catalysed by 2-oxoisovalerate dehydrogenase E2 component (dihydrolipoyl transacylase): AHA_2865.
- 2-Methylprop-2-enoyl-CoA => (S)-3-Hydroxyisobutyryl-CoA. 2-Methylprop-2-enoyl-CoA + H2O <=> (S)-3-Hydroxyisobutyryl-CoA (R04224, EC 4.2.1.17). Catalysed by 3-hydroxyacyl-CoA dehydrogenase / enoyl-CoA hydratase / 3-hydroxybutyryl-CoA epimerase: fadJ; 3-hydroxyacyl-CoA dehydrogenase / enoyl-CoA hydratase / 3-hydroxybutyryl-CoA epimerase / enoyl-CoA isomerase: fadB.
- (S)-3-Hydroxyisobutyrate <=> (S)-Methylmalonate semialdehyde. (S)-3-Hydroxyisobutyrate + NAD+ <=> (S)-Methylmalonate semialdehyde + NADH + H+ (R05066, EC 1.1.1.31). Catalysed by 3-hydroxyisobutyrate dehydrogenase: mmsB (AHA_2083).
- 3-Methylcrotonyl-CoA <=> 3-Hydroxyisovaleryl-CoA. 3-Hydroxyisovaleryl-CoA <=> 3-Methylcrotonyl-CoA + H2O (R04137, EC 4.2.1.17). Catalysed by 3-hydroxyacyl-CoA dehydrogenase / enoyl-CoA hydratase / 3-hydroxybutyryl-CoA epimerase: fadJ; 3-hydroxyacyl-CoA dehydrogenase / enoyl-CoA hydratase / 3-hydroxybutyryl-CoA epimerase / enoyl-CoA isomerase: fadB.
- Acetoacetate => Acetoacetyl-CoA. ATP + Acetoacetate + CoA <=> AMP + Diphosphate + Acetoacetyl-CoA (R01357, EC 6.2.1.16). Catalysed by acetoacetyl-CoA synthetase: AHA_0140.
- L-Valine <=> 3-Methyl-2-oxobutanoic acid. L-Valine + 2-Oxoglutarate <=> 3-Methyl-2-oxobutanoic acid + L-Glutamate (R01214, EC 2.6.1.42). Catalysed by branched-chain amino acid aminotransferase: ilvE.
- 2-Methyl-3-oxopropanoate => Propanoyl-CoA. 2-Methyl-3-oxopropanoate + CoA + NAD+ <=> Propanoyl-CoA + CO2 + NADH + H+ (R00922, EC 1.2.1.27). Catalysed by malonate-semialdehyde dehydrogenase (acetylating) / methylmalonate-semialdehyde dehydrogenase: mmsA-1 (AHA_0246), mmsA-2 (AHA_2079).
- L-Isoleucine <=> (S)-3-Methyl-2-oxopentanoic acid. L-Isoleucine + 2-Oxoglutarate <=> (S)-3-Methyl-2-oxopentanoic acid + L-Glutamate (R02199, EC 2.6.1.42). Catalysed by branched-chain amino acid aminotransferase: ilvE.
- L-3-Aminoisobutanoate <=> (S)-Methylmalonate semialdehyde. L-Alanine + (S)-Methylmalonate semialdehyde <=> Pyruvate + L-3-Aminoisobutanoate (R04187, EC 2.6.1.18). Catalysed by beta-alanine--pyruvate transaminase: AHA_0245.
- L-3-Aminoisobutanoate <=> (S)-Methylmalonate semialdehyde. L-3-Aminoisobutanoate + 2-Oxoglutarate <=> (S)-Methylmalonate semialdehyde + L-Glutamate (R04188, EC 2.6.1.22). Catalysed by 4-aminobutyrate aminotransferase / (S)-3-amino-2-methylpropionate transaminase / 5-aminovalerate transaminase: gabT (AHA_3002).

[Modules complete in this genome]
- Leucine degradation, leucine => acetoacetate + acetyl-CoA (M00036)
